Streptococcus pyogenes M1 GAS SEED model (ModelSEED/ProjectNotebooks): Methionine Biosynthesis
Organism: Streptococcus pyogenes M1 GAS
7 reactions and 7 genes.

1. serine O-acetyltransferase, EC 2.3.1.30
   Acetyl-CoA + L-Serine → CoA + O-Acetyl-L-serine  (cytosol)
   Genes: peg.1497

2. O3-Acetyl-L-serine acetate-lyase (adding hydrogen sulfide), EC 2.5.1.47
   H2S + O-Acetyl-L-serine → Acetate + H+ + L-Cysteine  (cytosol)
   Genes: peg.1247

3. cysteine synthase (Thiosulfate), EC 4.2.99.8
   H2S2O3 + O-Acetyl-L-serine + trdrd ⇌ Acetate + Sulfite + L-Cysteine + trdox  (cytosol)
   Genes: peg.1247

4. Cystathionine L-homocysteine-lyase (deaminating), EC 4.4.1.8
   H2O + Cystathionine → NH3 + Pyruvate + Homocysteine  (cytosol)
   Genes: peg.128

5. S-(5-deoxy-D-ribos-5-yl)-L-homocysteine homocysteine-lyase, EC 4.4.1.21
   S-Ribosylhomocysteine ⇌ Homocysteine + 4-5-dihydroxy-2-3-pentanedione  (cytosol)
   Genes: peg.1266

6. S-Adenosyl-L-homocysteine homocysteinylribohydrolase, EC 3.2.2.9
   H2O + S-Adenosyl-homocysteine ⇌ Adenine + S-Ribosylhomocysteine  (cytosol)
   Genes: peg.321

7. ATP:L-methione S-adenosyltransferase, EC 2.5.1.6
   H2O + ATP + L-Methionine → Phosphate + PPi + S-Adenosyl-L-methionine  (cytosol)
   Genes: (peg.1043) or (peg.389)

Genes: peg.1497, peg.1247, peg.128, peg.321, peg.1266, peg.1043, peg.389